A KEGG organism pathway
Organism: Roseomonas sp. FDAARGOS_362 (Prokaryotes > Bacteria > Alphaproteobacteria > Roseomonas)
The steps and any description are KEGG's general ones. This genome's genes are matched to them by orthology.

Reaction sequence 1:
Step 1: alpha-D-Glucose => alpha-D-Glucose 6-phosphate. ATP + alpha-D-Glucose <=> ADP + alpha-D-Glucose 6-phosphate (R01786, EC 2.7.1.2). Catalysed by glucokinase: glk (CTJ15_20975).
Step 2: alpha-D-Glucose 6-phosphate <=> D-Fructose 6-phosphate (R13199, EC 5.3.1.9). Catalysed by glucose-6-phosphate isomerase: CTJ15_14755.
Step 3: D-Fructose 6-phosphate => D-Fructose 1,6-bisphosphate. ATP + D-Fructose 6-phosphate <=> ADP + D-Fructose 1,6-bisphosphate (R00756, EC 2.7.1.11). Catalysed by 6-phosphofructokinase 2: CTJ15_06350.
Step 4: D-Fructose 1,6-bisphosphate <=> Glycerone phosphate + D-Glyceraldehyde 3-phosphate (R01068, EC 4.1.2.13). Catalysed by fructose-bisphosphate aldolase, class II: CTJ15_16205; fructose-bisphosphate aldolase, class I: CTJ15_06495.
Step 5: Glycerone phosphate <=> D-Glyceraldehyde 3-phosphate. D-Glyceraldehyde 3-phosphate <=> Glycerone phosphate (R01015, EC 5.3.1.1). Catalysed by triosephosphate isomerase (TIM): CTJ15_08375.
Step 6: D-Glyceraldehyde 3-phosphate <=> 3-Phospho-D-glyceroyl phosphate. D-Glyceraldehyde 3-phosphate + Orthophosphate + NAD+ <=> 3-Phospho-D-glyceroyl phosphate + NADH + H+ (R01061, EC 1.2.1.12). Catalysed by glyceraldehyde 3-phosphate dehydrogenase (phosphorylating): gap (CTJ15_10415).
Step 7: 3-Phospho-D-glyceroyl phosphate <=> 3-Phospho-D-glycerate. ATP + 3-Phospho-D-glycerate <=> ADP + 3-Phospho-D-glyceroyl phosphate (R01512, EC 2.7.2.3). Catalysed by phosphoglycerate kinase: pgk (CTJ15_10430).
Step 8: 3-Phospho-D-glycerate <=> 2-Phospho-D-glycerate. 2-Phospho-D-glycerate <=> 3-Phospho-D-glycerate (R01518, EC 5.4.2.11, 5.4.2.12). Catalysed by 2,3-bisphosphoglycerate-independent phosphoglycerate mutase: CTJ15_20515; 2,3-bisphosphoglycerate-dependent phosphoglycerate mutase: CTJ15_22180.
Step 9: 2-Phospho-D-glycerate <=> Phosphoenolpyruvate. 2-Phospho-D-glycerate <=> Phosphoenolpyruvate + H2O (R00658, EC 4.2.1.11). Catalysed by enolase 1/2/3: CTJ15_08400.
Step 10: Phosphoenolpyruvate => Pyruvate. ATP + Pyruvate <=> ADP + Phosphoenolpyruvate (R00200, EC 2.7.1.40). Catalysed by pyruvate kinase: pyk (CTJ15_11025), CTJ15_17190.

Reaction sequence 2:
Step 1: Acetyl-CoA + Oxaloacetate <=> Citrate. Citrate + CoA <=> Acetyl-CoA + H2O + Oxaloacetate (R00351, EC 2.3.3.1, 2.3.3.5). Catalysed by citrate synthase: CTJ15_00115, gltA (CTJ15_05415); 2-methylcitrate synthase: CTJ15_16400.
Step 2: Citrate => Isocitrate. Citrate <=> cis-Aconitate + H2O (R01325, EC 4.2.1.3). Catalysed by aconitate hydratase: acnA (CTJ15_11465). Then: Isocitrate <=> cis-Aconitate + H2O (R01900, EC 4.2.1.3). Catalysed by aconitate hydratase: acnA. Alternatively: Citrate <=> Isocitrate (R01324, EC 4.2.1.3). Catalysed by aconitate hydratase: acnA.
Step 3: Isocitrate => 2-Oxoglutarate. Isocitrate + NADP+ <=> Oxalosuccinate + NADPH + H+ (R01899, EC 1.1.1.42). Catalysed by isocitrate dehydrogenase: CTJ15_23160. Then: Oxalosuccinate <=> 2-Oxoglutarate + CO2 (R00268, EC 1.1.1.42). Catalysed by isocitrate dehydrogenase: CTJ15_23160. Alternatively: Isocitrate + NADP+ <=> 2-Oxoglutarate + CO2 + NADPH + H+ (R00267, EC 1.1.1.42). Catalysed by isocitrate dehydrogenase: CTJ15_23160.
Step 4: 2-Oxoglutarate + Enzyme N6-(lipoyl)lysine => [Dihydrolipoyllysine-residue succinyltransferase] S-succinyldihydrolipoyllysine. 2-Oxoglutarate + Thiamin diphosphate <=> 3-Carboxy-1-hydroxypropyl-ThPP + CO2 (R00621, EC 1.2.4.2). Catalysed by 2-oxoglutarate dehydrogenase E1 component: sucA (CTJ15_14715). Then: 3-Carboxy-1-hydroxypropyl-ThPP + Enzyme N6-(lipoyl)lysine <=> [Dihydrolipoyllysine-residue succinyltransferase] S-succinyldihydrolipoyllysine + Thiamin diphosphate (R03316, EC 1.2.4.2). Catalysed by 2-oxoglutarate dehydrogenase E1 component: sucA. Alternatively: 2-Oxoglutarate + Enzyme N6-(lipoyl)lysine <=> [Dihydrolipoyllysine-residue succinyltransferase] S-succinyldihydrolipoyllysine + CO2 (R01700, EC 1.2.4.2). Catalysed by 2-oxoglutarate dehydrogenase E1 component: sucA.
Step 5: [Dihydrolipoyllysine-residue succinyltransferase] S-succinyldihydrolipoyllysine => Succinyl-CoA + Enzyme N6-(dihydrolipoyl)lysine. Succinyl-CoA + Enzyme N6-(dihydrolipoyl)lysine <=> CoA + [Dihydrolipoyllysine-residue succinyltransferase] S-succinyldihydrolipoyllysine (R02570, EC 2.3.1.61). Catalysed by 2-oxoglutarate dehydrogenase E2 component (dihydrolipoamide succinyltransferase): CTJ15_14710.
Step 6: Enzyme N6-(dihydrolipoyl)lysine => Enzyme N6-(lipoyl)lysine. Enzyme N6-(dihydrolipoyl)lysine + NAD+ <=> Enzyme N6-(lipoyl)lysine + NADH + H+ (R07618, EC 1.8.1.4). Catalysed by dihydrolipoyl dehydrogenase: lpdA (CTJ15_08435), CTJ15_14665.
Step 7: Succinyl-CoA <=> Succinate. ATP + Succinate + CoA <=> ADP + Orthophosphate + Succinyl-CoA (R00405, EC 6.2.1.5). Catalysed by succinyl-CoA synthetase alpha subunit: CTJ15_14720; succinyl-CoA synthetase beta subunit: CTJ15_14725.
Step 8: Succinate <=> Fumarate. Quinone + Succinate <=> Hydroquinone + Fumarate (R02164, EC 1.3.5.1). Catalysed by succinate dehydrogenase flavoprotein subunit: CTJ15_14790; succinate dehydrogenase iron-sulfur subunit: CTJ15_14795; succinate dehydrogenase cytochrome b subunit: sdhC (CTJ15_14780); succinate dehydrogenase membrane anchor subunit: sdhD (CTJ15_14785).
Step 9: Fumarate <=> (S)-Malate. (S)-Malate <=> Fumarate + H2O (R01082, EC 4.2.1.2). Catalysed by fumarate hydratase, class I: CTJ15_23510; fumarate hydratase, class II: fumC (CTJ15_00500).
Step 10: (S)-Malate <=> Oxaloacetate. (S)-Malate + NAD+ <=> Oxaloacetate + NADH + H+ (R00342, EC 1.1.1.37). Catalysed by malate dehydrogenase: mdh (CTJ15_14730).

Reaction sequence 3:
Step 1: D-Fructose 6-phosphate + D-Glyceraldehyde 3-phosphate <=> D-Erythrose 4-phosphate + D-Xylulose 5-phosphate (R01067, EC 2.2.1.1). Catalysed by transketolase: tkt (CTJ15_10410).
Step 2: D-Erythrose 4-phosphate + D-Fructose 6-phosphate <=> Sedoheptulose 7-phosphate + D-Glyceraldehyde 3-phosphate. Sedoheptulose 7-phosphate + D-Glyceraldehyde 3-phosphate <=> D-Erythrose 4-phosphate + D-Fructose 6-phosphate (R08575, EC 2.2.1.2). Catalysed by transaldolase: fsa (CTJ15_20445).
Step 3: Sedoheptulose 7-phosphate + D-Glyceraldehyde 3-phosphate <=> D-Ribose 5-phosphate + D-Xylulose 5-phosphate (R01641, EC 2.2.1.1). Catalysed by transketolase: tkt.
Step 4: D-Xylulose 5-phosphate <=> D-Ribulose 5-phosphate. D-Ribulose 5-phosphate <=> D-Xylulose 5-phosphate (R01529, EC 5.1.3.1). Catalysed by ribulose-phosphate 3-epimerase: CTJ15_13285.
Step 5: D-Ribulose 5-phosphate <=> D-Ribose 5-phosphate. D-Ribose 5-phosphate <=> D-Ribulose 5-phosphate (R01056, EC 5.3.1.6). Catalysed by ribose 5-phosphate isomerase B: rpiB (CTJ15_08600).

Reaction sequence 4 (genes listed for only part of it):
Step 1: Oxaloacetate + Propanoyl-CoA <=> 2-Methylcitrate. 2-Methylcitrate + CoA <=> Propanoyl-CoA + Oxaloacetate + H2O (R00931, EC 2.3.3.5). Catalysed by 2-methylcitrate synthase: CTJ15_16400.
Step 2: 2-Methylcitrate => 2-Methyl-trans-aconitate. Reaction R11263. No gene is listed for this step.
Step 3: 2-Methyl-trans-aconitate => (Z)-But-2-ene-1,2,3-tricarboxylate. Reaction R11264. No gene is listed for this step.
  Alternative to steps 2-3: 2-Methylcitrate => (Z)-But-2-ene-1,2,3-tricarboxylate. 2-Methylcitrate <=> (Z)-But-2-ene-1,2,3-tricarboxylate + H2O (R04424, EC 4.2.1.79). Catalysed by 2-methylcitrate dehydratase: CTJ15_16405.
Step 4: (Z)-But-2-ene-1,2,3-tricarboxylate <=> (2S,3R)-3-Hydroxybutane-1,2,3-tricarboxylate. (2S,3R)-3-Hydroxybutane-1,2,3-tricarboxylate <=> (Z)-But-2-ene-1,2,3-tricarboxylate + H2O (R04425, EC 4.2.1.99). Catalysed by aconitate hydratase A / 2-methylisocitrate dehydratase: acnA.
Step 5: (2S,3R)-3-Hydroxybutane-1,2,3-tricarboxylate <=> Succinate. (2S,3R)-3-Hydroxybutane-1,2,3-tricarboxylate <=> Pyruvate + Succinate (R00409, EC 4.1.3.30). Catalysed by isocitrate/methylisocitrate lyase: CTJ15_20630; methylisocitrate lyase: prpB (CTJ15_16395).
Step 6: Succinate <=> Fumarate. Reaction R02164 (CTJ15_14790, CTJ15_14795, sdhC, sdhD), as in step 8 of reaction sequence 2.
Step 7: Fumarate <=> (S)-Malate. Reaction R01082 (CTJ15_23510, fumC), as in step 9 of reaction sequence 2.
Step 8: (S)-Malate <=> Oxaloacetate. Reaction R00342 (mdh), as in step 10 of reaction sequence 2.

Reaction sequence 5:
Step 1: Acetyl-CoA + Oxaloacetate <=> Citrate. Reaction R00351 (CTJ15_00115, gltA, CTJ15_16400), as in step 1 of reaction sequence 2.
Step 2: Citrate => cis-Aconitate. Reaction R01325 (acnA), as in step 2 of reaction sequence 2.
Step 3: cis-Aconitate => Isocitrate. Reaction R01900 (acnA), as in step 2 of reaction sequence 2.
Step 4: Isocitrate => Glyoxylate. Isocitrate <=> Succinate + Glyoxylate (R00479, EC 4.1.3.1). Catalysed by isocitrate/methylisocitrate lyase: CTJ15_20630.
Step 5: Acetyl-CoA + Glyoxylate <=> (S)-Malate. (S)-Malate + CoA <=> Acetyl-CoA + H2O + Glyoxylate (R00472, EC 2.3.3.9). Catalysed by malate synthase: CTJ15_11280.
Step 6: (S)-Malate <=> Oxaloacetate. Reaction R00342 (mdh), as in step 10 of reaction sequence 2.

Reaction sequence 6:
Step 1: Glycine + Lipoylprotein <=> [Protein]-S8-aminomethyldihydrolipoyllysine + CO2 (R03425, EC 1.4.4.2). Catalysed by glycine cleavage system P protein (glycine dehydrogenase): gcvP (CTJ15_21490).
Step 2: [Protein]-S8-aminomethyldihydrolipoyllysine + Tetrahydrofolate <=> Dihydrolipoylprotein + 5,10-Methylenetetrahydrofolate + Ammonia (R04125, EC 2.1.2.10). Catalysed by glycine cleavage system T protein (aminomethyltransferase): CTJ15_21480.
Step 3: Dihydrolipoylprotein => Lipoylprotein. Dihydrolipoylprotein + NAD+ <=> Lipoylprotein + NADH + H+ (R03815, EC 1.8.1.4). Catalysed by dihydrolipoyl dehydrogenase: lpdA, CTJ15_14665.
Step 4: From the substrate of step 2: Glycine + Tetrahydrofolate => Ammonia + 5,10-Methylenetetrahydrofolate. Glycine + Tetrahydrofolate + NAD+ <=> 5,10-Methylenetetrahydrofolate + Ammonia + CO2 + NADH + H+ (R01221, EC 1.4.1.27). Catalysed by glycine cleavage system P protein (glycine dehydrogenase): gcvP; dihydrolipoyl dehydrogenase: lpdA, CTJ15_14665; glycine cleavage system T protein (aminomethyltransferase): CTJ15_21480; glycine cleavage system H protein: gcvH (CTJ15_21485).

Reaction sequence 7:
Step 1: 3-Phospho-D-glycerate => 3-Phosphonooxypyruvate. 3-Phospho-D-glycerate + NAD+ <=> 3-Phosphonooxypyruvate + NADH + H+ (R01513, EC 1.1.1.95). Catalysed by D-3-phosphoglycerate dehydrogenase / 2-oxoglutarate reductase: CTJ15_00340, CTJ15_00695, CTJ15_04745, CTJ15_15195, CTJ15_17945.
Step 2: 3-Phosphonooxypyruvate => O-Phospho-L-serine. O-Phospho-L-serine + 2-Oxoglutarate <=> 3-Phosphonooxypyruvate + L-Glutamate (R04173, EC 2.6.1.52). Catalysed by phosphoserine aminotransferase: CTJ15_06645.
Step 3: O-Phospho-L-serine => L-Serine. O-Phospho-L-serine + H2O <=> L-Serine + Orthophosphate (R00582, EC 3.1.3.3). Catalysed by phosphoserine phosphatase: serB (CTJ15_12005).

Reaction sequence 8:
Step 1: L-Serine => O-Acetyl-L-serine. L-Serine + Acetyl-CoA <=> O-Acetyl-L-serine + CoA (R00586, EC 2.3.1.30). Catalysed by serine O-acetyltransferase: cysE (CTJ15_12135).
Step 2: O-Acetyl-L-serine + Hydrogen sulfide => L-Cysteine. O-Acetyl-L-serine + Hydrogen sulfide <=> L-Cysteine + Acetate (R00897, EC 2.5.1.47). Catalysed by cysteine synthase: CTJ15_11295, cysK (CTJ15_13490), cysK (CTJ15_20125).

Reaction sequence 9:
Step 1: Acetyl-CoA <=> Acetyl phosphate. Acetyl-CoA + Orthophosphate <=> CoA + Acetyl phosphate (R00230, EC 2.3.1.8). Catalysed by phosphate acetyltransferase: CTJ15_17875.
Step 2: Acetyl phosphate <=> Acetate. ATP + Acetate <=> ADP + Acetyl phosphate (R00315, EC 2.7.2.1). Catalysed by acetate kinase: CTJ15_17880.

Reaction sequence 10:
Step 1: (S)-Malate <=> Pyruvate + CO2. (S)-Malate + NADP+ <=> Pyruvate + CO2 + NADPH + H+ (R00216, EC 1.1.1.40). Catalysed by malate dehydrogenase (oxaloacetate-decarboxylating)(NADP+): CTJ15_11840, CTJ15_15155.
Step 2: Pyruvate => Phosphoenolpyruvate. ATP + Pyruvate + Orthophosphate <=> AMP + Phosphoenolpyruvate + Diphosphate (R00206, EC 2.7.9.1). Catalysed by pyruvate, orthophosphate dikinase: CTJ15_05570.

Reaction sequence 11 (genes listed for only part of it):
Step 1: CO2 + D-Ribulose 1,5-bisphosphate => 3-Phospho-D-glycerate. Reaction R00024. No gene is listed for this step.
Step 2: 3-Phospho-D-glycerate <=> 3-Phospho-D-glyceroyl phosphate. Reaction R01512 (pgk), as in step 7 of reaction sequence 1.
Step 3: 3-Phospho-D-glyceroyl phosphate <=> D-Glyceraldehyde 3-phosphate. Reaction R01061 (gap), as in step 6 of reaction sequence 1.
Step 4: D-Glyceraldehyde 3-phosphate <=> Glycerone phosphate. Reaction R01015 (CTJ15_08375), as in step 5 of reaction sequence 1.
Step 5: D-Glyceraldehyde 3-phosphate + Glycerone phosphate <=> D-Fructose 1,6-bisphosphate. Reaction R01068 (CTJ15_16205, CTJ15_06495), as in step 4 of reaction sequence 1.
Step 6: D-Fructose 1,6-bisphosphate => D-Fructose 6-phosphate. D-Fructose 1,6-bisphosphate + H2O <=> D-Fructose 6-phosphate + Orthophosphate (R00762, EC 3.1.3.11). Catalysed by fructose-1,6-bisphosphatase II / sedoheptulose-1,7-bisphosphatase: glpX (CTJ15_10455).
Step 7: D-Fructose 6-phosphate + D-Glyceraldehyde 3-phosphate <=> D-Erythrose 4-phosphate + D-Xylulose 5-phosphate. Reaction R01067 (tkt), as in step 1 of reaction sequence 3.
Step 8: D-Erythrose 4-phosphate + Glycerone phosphate => Sedoheptulose 1,7-bisphosphate. Sedoheptulose 1,7-bisphosphate <=> Glycerone phosphate + D-Erythrose 4-phosphate (R01829, EC 4.1.2.13). Catalysed by fructose-bisphosphate aldolase, class II: CTJ15_16205; fructose-bisphosphate aldolase, class I: CTJ15_06495.
Step 9: From the product of step 7: D-Erythrose 4-phosphate + D-Fructose 6-phosphate <=> Sedoheptulose 7-phosphate + D-Glyceraldehyde 3-phosphate. Reaction R08575 (fsa), as in step 2 of reaction sequence 3.
Step 10: From the product of step 8: Sedoheptulose 1,7-bisphosphate => Sedoheptulose 7-phosphate. Sedoheptulose 1,7-bisphosphate + H2O <=> Sedoheptulose 7-phosphate + Orthophosphate (R01845, EC 3.1.3.11, 3.1.3.37). Catalysed by fructose-1,6-bisphosphatase II / sedoheptulose-1,7-bisphosphatase: glpX.
Step 11: Sedoheptulose 7-phosphate + D-Glyceraldehyde 3-phosphate <=> D-Ribose 5-phosphate + D-Xylulose 5-phosphate. Reaction R01641 (tkt), as in step 3 of reaction sequence 3.
Step 12: D-Ribose 5-phosphate <=> D-Ribulose 5-phosphate. Reaction R01056 (rpiB), as in step 5 of reaction sequence 3.
Step 13: From the product of step 11: D-Xylulose 5-phosphate <=> D-Ribulose 5-phosphate. Reaction R01529 (CTJ15_13285), as in step 4 of reaction sequence 3.
Step 14: D-Ribulose 5-phosphate => D-Ribulose 1,5-bisphosphate. Reaction R01523. No gene is listed for this step.

Reaction sequence 12 (genes listed for only part of it):
Step 1: beta-D-Glucose 6-phosphate => D-Glucono-1,5-lactone 6-phosphate. beta-D-Glucose 6-phosphate + NADP+ <=> D-Glucono-1,5-lactone 6-phosphate + NADPH + H+ (R02736, EC 1.1.1.363, 1.1.1.49). Catalysed by glucose-6-phosphate 1-dehydrogenase: zwf (CTJ15_14965). Alternatively: beta-D-Glucose 6-phosphate + NAD+ <=> D-Glucono-1,5-lactone 6-phosphate + NADH + H+ (R10907, EC 1.1.1.363). Catalysed by glucose-6-phosphate 1-dehydrogenase: zwf.
Step 2: D-Glucono-1,5-lactone 6-phosphate => 6-Phospho-D-gluconate. Reaction R02035. No gene is listed for this step.
Step 3: 6-Phospho-D-gluconate => D-Ribulose 5-phosphate. Reaction R01528 or R10221. No gene is listed for this step.
Step 4: D-Ribulose 5-phosphate <=> D-Xylulose 5-phosphate. Reaction R01529 (CTJ15_13285), as in step 4 of reaction sequence 3.
Step 5: From the product of step 3: D-Ribulose 5-phosphate <=> D-Ribose 5-phosphate. Reaction R01056 (rpiB), as in step 5 of reaction sequence 3.
Step 6: D-Ribose 5-phosphate + D-Xylulose 5-phosphate <=> Sedoheptulose 7-phosphate + D-Glyceraldehyde 3-phosphate. Reaction R01641 (tkt), as in step 3 of reaction sequence 3.
Step 7: Sedoheptulose 7-phosphate + D-Glyceraldehyde 3-phosphate <=> D-Erythrose 4-phosphate + D-Fructose 6-phosphate. Reaction R08575 (fsa), as in step 2 of reaction sequence 3.
Step 8: D-Erythrose 4-phosphate + D-Xylulose 5-phosphate <=> D-Fructose 6-phosphate + D-Glyceraldehyde 3-phosphate. Reaction R01067 (tkt), as in step 1 of reaction sequence 3.
Step 9: D-Fructose 6-phosphate <=> alpha-D-Glucose 6-phosphate. Reaction R13199 (CTJ15_14755), as in step 2 of reaction sequence 1.
Step 10: alpha-D-Glucose 6-phosphate <=> beta-D-Glucose 6-phosphate (R02739, EC 5.3.1.9). Catalysed by glucose-6-phosphate isomerase: CTJ15_14755.

Reaction sequence 13 (genes listed for only part of it):
Step 1: Glycine => L-Serine. 5,10-Methylenetetrahydrofolate + Glycine + H2O <=> Tetrahydrofolate + L-Serine (R00945, EC 2.1.2.1). Catalysed by glycine hydroxymethyltransferase: glyA (CTJ15_08605).
Step 2: L-Serine => Hydroxypyruvate. Reaction R00588. No gene is listed for this step.
Step 3: Hydroxypyruvate => D-Glycerate. Reaction R01388. No gene is listed for this step.
Step 4: D-Glycerate => 2-Phospho-D-glycerate. D-Glycerate + ATP <=> 2-Phospho-D-glycerate + ADP (R08572, EC 2.7.1.165). Catalysed by glycerate 2-kinase: CTJ15_11010.
Step 5: 2-Phospho-D-glycerate <=> Phosphoenolpyruvate. Reaction R00658 (CTJ15_08400), as in step 9 of reaction sequence 1.
Step 6: Phosphoenolpyruvate => Oxaloacetate. Orthophosphate + Oxaloacetate <=> H2O + Phosphoenolpyruvate + CO2 (R00345, EC 4.1.1.31). Catalysed by phosphoenolpyruvate carboxylase: CTJ15_19400.
Step 7: Oxaloacetate <=> (S)-Malate. Reaction R00342 (mdh), as in step 10 of reaction sequence 2.
Step 8: (S)-Malate => L-Malyl-CoA. Reaction R01256. No gene is listed for this step.
Step 9: L-Malyl-CoA <=> Glyoxylate. Reaction R00473. No gene is listed for this step.
Step 10: Glyoxylate => Glycine. Reaction R00588. No gene is listed for this step.

Reaction sequence 14 (genes listed for only part of it):
Step 1: D-Gluconic acid => 2-Dehydro-3-deoxy-D-gluconate. Reaction R01538. No gene is listed for this step.
Step 2: 2-Dehydro-3-deoxy-D-gluconate => 2-Dehydro-3-deoxy-6-phospho-D-gluconate. ATP + 2-Dehydro-3-deoxy-D-gluconate <=> ADP + 2-Dehydro-3-deoxy-6-phospho-D-gluconate (R01541, EC 2.7.1.45). Catalysed by 2-dehydro-3-deoxygluconokinase: CTJ15_09245.
Step 3: 2-Dehydro-3-deoxy-6-phospho-D-gluconate <=> D-Glyceraldehyde 3-phosphate + Pyruvate (R05605, EC 4.1.2.14). Catalysed by 2-dehydro-3-deoxyphosphogluconate aldolase / (4S)-4-hydroxy-2-oxoglutarate aldolase: CTJ15_09240.
Step 4: D-Glyceraldehyde 3-phosphate <=> 3-Phospho-D-glyceroyl phosphate. Reaction R01061 (gap), as in step 6 of reaction sequence 1.
Step 5: 3-Phospho-D-glyceroyl phosphate <=> 3-Phospho-D-glycerate. Reaction R01512 (pgk), as in step 7 of reaction sequence 1.

Further reactions:
  Acetyl-CoA => Malonyl-CoA. ATP + Acetyl-CoA + HCO3- <=> ADP + Orthophosphate + Malonyl-CoA (R00742, EC 6.4.1.2). Catalysed by acetyl-CoA carboxylase, biotin carboxylase subunit: accC (CTJ15_06185); acetyl-CoA carboxylase carboxyl transferase subunit alpha: CTJ15_04995; acetyl-CoA carboxylase carboxyl transferase subunit beta: CTJ15_15445; acetyl-CoA carboxylase biotin carboxyl carrier protein: accB (CTJ15_06190).
  (S)-3-Hydroxybutanoyl-CoA <=> Acetoacetyl-CoA. (S)-3-Hydroxybutanoyl-CoA + NAD+ <=> Acetoacetyl-CoA + NADH + H+ (R01975, EC 1.1.1.35). Catalysed by 3-hydroxyacyl-CoA dehydrogenase: CTJ15_01205, CTJ15_02315, CTJ15_18225.
  Acetoacetyl-CoA <=> Acetyl-CoA. 2 Acetyl-CoA <=> CoA + Acetoacetyl-CoA (R00238, EC 2.3.1.16, 2.3.1.9). Catalysed by acetyl-CoA C-acetyltransferase: CTJ15_00025, CTJ15_01195, CTJ15_18040.
  Acetoacetyl-CoA <=> (R)-3-Hydroxybutanoyl-CoA. (R)-3-Hydroxybutanoyl-CoA + NADP+ <=> Acetoacetyl-CoA + NADPH + H+ (R01977, EC 1.1.1.36). Catalysed by acetoacetyl-CoA reductase: CTJ15_17860, CTJ15_18005.
  Hydrogen peroxide => Oxygen. 2 Hydrogen peroxide <=> Oxygen + 2 H2O (R00009, EC 1.11.1.6). Catalysed by catalase: CTJ15_07260, CTJ15_12900, CTJ15_16500.
  Acetate => Acetyl-CoA. ATP + Acetate + CoA <=> AMP + Diphosphate + Acetyl-CoA (R00235, EC 6.2.1.1). Catalysed by acetyl-CoA synthetase: acs (CTJ15_18885).
  Formate + Tetrahydrofolate => 10-Formyltetrahydrofolate. Tetrahydrofolate + Formate + ATP <=> ADP + Orthophosphate + 10-Formyltetrahydrofolate (R00943, EC 6.3.4.3). Catalysed by formate--tetrahydrofolate ligase: CTJ15_13070.
  10-Formyltetrahydrofolate => 5,10-Methenyltetrahydrofolate. 5,10-Methenyltetrahydrofolate + H2O <=> 10-Formyltetrahydrofolate + H+ (R01655, EC 3.5.4.9). Catalysed by methylenetetrahydrofolate dehydrogenase (NADP+) / methenyltetrahydrofolate cyclohydrolase: CTJ15_19825.
  5,10-Methenyltetrahydrofolate => 5,10-Methylenetetrahydrofolate. 5,10-Methylenetetrahydrofolate + NADP+ <=> 5,10-Methenyltetrahydrofolate + NADPH (R01220, EC 1.5.1.5). Catalysed by methylenetetrahydrofolate dehydrogenase (NADP+) / methenyltetrahydrofolate cyclohydrolase: CTJ15_19825.
  5,10-Methylenetetrahydrofolate => 5-Methyltetrahydrofolate. 5-Methyltetrahydrofolate + NAD+ <=> 5,10-Methylenetetrahydrofolate + NADH + H+ (R07168, EC 1.5.1.54). Catalysed by methylenetetrahydrofolate reductase (NADH): metF (CTJ15_22925).
  3-Oxopropanoate => Acetyl-CoA. 3-Oxopropanoate + CoA + NAD+ <=> Acetyl-CoA + CO2 + NADH + H+ (R00705, EC 1.2.1.18, 1.2.1.27). Catalysed by malonate-semialdehyde dehydrogenase (acetylating) / methylmalonate-semialdehyde dehydrogenase: mmsA (CTJ15_00745).
  3-Oxopropanoate => Acetyl-CoA. 3-Oxopropanoate + CoA + NADP+ <=> Acetyl-CoA + CO2 + NADPH + H+ (R00706, EC 1.2.1.18). Catalysed by malonate-semialdehyde dehydrogenase (acetylating) / methylmalonate-semialdehyde dehydrogenase: mmsA.
  6-Phospho-D-gluconate => 2-Dehydro-3-deoxy-6-phospho-D-gluconate. 6-Phospho-D-gluconate <=> 2-Dehydro-3-deoxy-6-phospho-D-gluconate + H2O (R02036, EC 4.2.1.12). Catalysed by phosphogluconate dehydratase: CTJ15_14970.
  Oxaloacetate => Phosphoenolpyruvate. ATP + Oxaloacetate <=> ADP + Phosphoenolpyruvate + CO2 (R00341, EC 4.1.1.49). Catalysed by phosphoenolpyruvate carboxykinase (ATP): CTJ15_19250.
  D-Ribose 5-phosphate <=> 5-Phospho-alpha-D-ribose 1-diphosphate. ATP + D-Ribose 5-phosphate <=> AMP + 5-Phospho-alpha-D-ribose 1-diphosphate (R01049, EC 2.7.6.1). Catalysed by ribose-phosphate pyrophosphokinase: CTJ15_22160.
  Pyruvate => Acetyl-CoA. Pyruvate + CoA + NAD+ <=> Acetyl-CoA + CO2 + NADH + H+ (R00209, EC 1.2.1.104). Catalysed by pyruvate dehydrogenase E1 component subunit alpha: pdhA (CTJ15_08410); pyruvate dehydrogenase E1 component subunit beta: CTJ15_08415; dihydrolipoyl dehydrogenase: lpdA, CTJ15_14665; pyruvate dehydrogenase E2 component (dihydrolipoyllysine-residue acetyltransferase): CTJ15_08420.
  (S)-3-Hydroxybutanoyl-CoA <=> Acetoacetyl-CoA. (S)-3-Hydroxybutanoyl-CoA + NADP+ <=> Acetoacetyl-CoA + NADPH + H+ (R01976, EC 1.1.1.157). Catalysed by 3-hydroxybutyryl-CoA dehydrogenase: CTJ15_13335.
  2-Oxoglutarate => Succinyl-CoA. 2-Oxoglutarate + CoA + NAD+ <=> Succinyl-CoA + CO2 + NADH + H+ (R08549, EC 1.2.1.105). Catalysed by 2-oxoglutarate dehydrogenase E1 component: sucA; dihydrolipoyl dehydrogenase: lpdA, CTJ15_14665; 2-oxoglutarate dehydrogenase E2 component (dihydrolipoamide succinyltransferase): CTJ15_14710.
  alpha-D-Glucose 6-phosphate <=> beta-D-Fructose 6-phosphate (R02740, EC 5.3.1.9). Catalysed by glucose-6-phosphate isomerase: CTJ15_14755.
  L-Serine => Ammonia + Pyruvate. L-Serine <=> Pyruvate + Ammonia (R00220, EC 4.3.1.17, 4.3.1.19). Catalysed by L-serine dehydratase: CTJ15_17060; threonine dehydratase: CTJ15_22750.
  Formate => CO2. Formate + NAD+ <=> H+ + CO2 + NADH (R00519, EC 1.17.1.9). Catalysed by formate dehydrogenase major subunit: fdnG (CTJ15_00805); formate dehydrogenase iron-sulfur subunit: fdxH (CTJ15_00800); formate dehydrogenase subunit gamma: CTJ15_00795.
  Formaldehyde => Formate. S-Formylglutathione + H2O <=> Formate + Glutathione (R00527, EC 3.1.2.12). Catalysed by S-formylglutathione hydrolase: fghA (CTJ15_10810).
  Formaldehyde => Formate. S-(Hydroxymethyl)glutathione + NAD+ <=> S-Formylglutathione + NADH + H+ (R06983, EC 1.1.1.284). Catalysed by S-(hydroxymethyl)glutathione dehydrogenase / alcohol dehydrogenase: CTJ15_10805.
  Links beta-D-Glucose and D-Glucono-1,5-lactone. beta-D-Glucose + NAD+ <=> D-Glucono-1,5-lactone + NADH + H+ (R01520, EC 1.1.1.47). Catalysed by glucose 1-dehydrogenase: CTJ15_21665.
  D-Glucono-1,5-lactone => D-Gluconic acid. D-Glucono-1,5-lactone + H2O <=> D-Gluconic acid (R01519, EC 3.1.1.17). Catalysed by gluconolactonase: CTJ15_00710, CTJ15_11350, CTJ15_15625.
  Links beta-D-Glucose and D-Glucono-1,5-lactone. beta-D-Glucose + NADP+ <=> D-Glucono-1,5-lactone + NADPH + H+ (R01521, EC 1.1.1.47). Catalysed by glucose 1-dehydrogenase: CTJ15_21665.

The pathway described above: Carbon metabolism - Roseomonas sp. FDAARGOS_362
KEGG pathway ros01200
Class: Pathway map

Carbon metabolism is the most basic aspect of life. This map presents an overall view of central carbon metabolism, where the number of carbons is shown for each compound denoted by a circle, excluding a cofactor (CoA, CoM, THF, or THMPT) that is replaced by an asterisk. The map contains carbon utilization pathways of glycolysis (map00010), pentose phosphate pathway (map00030), and citrate cycle (map00020), and six known carbon fixation pathways (map00710 and map00720) as well as some pathways of methane metabolism (map00680). The six carbon fixation pathways are: (1) reductive pentose phosphate cycle (Calvin cycle) in plants and cyanobacteria that perform oxygenic photosynthesis, (2) reductive citrate cycle in photosynthetic green sulfur bacteria and some chemolithoautotrophs, (3) 3-hydroxypropionate bi-cycle in photosynthetic green nonsulfur bacteria, two variants of 4-hydroxybutyrate pathways in Crenarchaeota called (4) hydroxypropionate-hydroxybutyrate cycle and (5) dicarboxylate-hydroxybutyrate cycle, and (6) reductive acetyl-CoA pathway in methanogenic bacteria.

Modules complete in this genome:
  Serine biosynthesis, glycerate-3P => serine (M00020)
  Cysteine biosynthesis, serine => cysteine (M00021)
  Citrate cycle, first carbon oxidation, oxaloacetate => 2-oxoglutarate (M00010)
  Citrate cycle, second carbon oxidation, 2-oxoglutarate => oxaloacetate (M00011)
  Glyoxylate cycle (M00012)
  Glycolysis, core module involving three-carbon compounds (M00002)
  PRPP biosynthesis, ribose-5P => PRPP (M00005)
  Glycolysis (Embden-Meyerhof pathway), glucose => pyruvate (M00001)
  Pentose phosphate pathway, non-oxidative phase, fructose-6P => ribose-5P (M00007)
  Citrate cycle (TCA cycle, Krebs cycle) (M00009)
  Glycine cleavage system (M00621)
  Phosphate acetyltransferase-acetate kinase pathway, acetyl-CoA => acetate (M00579)
  CAM (Crassulacean acid metabolism), dark (M00168)
  Pyruvate oxidation, pyruvate => acetyl-CoA (M00307)
  CAM (Crassulacean acid metabolism), light (M00169)
  Methylcitrate cycle (M00982)
